Folate metabolism in Enterococcus faecium 1141733
Subsystem of AGORA2 Enterococcus faecium 1141733, a genome-scale metabolic model of Enterococcus faecium 1141733, version 2.01. It holds 22 reactions and 26 genes.

reaction | equation | compartment | EC | gene rule | PMID
5-Formyltetrahydrofolate:L-glutamate N-formiminotransferase | 5-formyltetrahydrofolate(2-) + L-glutamate ⇌ H+ + N-Formyl-L-glutamate + 5,6,7,8-Tetrahydrofolate | cytosol | - | WP_002310428.1 or EFSG_RS16810 | -
Dihydrofolate Reductase | 7,8-Dihydrofolate + H+ + NADPH ⇌ NADP+ + 5,6,7,8-Tetrahydrofolate | cytosol | 1.5.1.3 | 565659.3.192_12.peg or 565659.3.295_12.peg or 565659.3.969_12.peg | -
TetrahydrofolateL-glutamate gamma-ligase (ADP-forming) | ATP + L-glutamate + 5,6,7,8-Tetrahydrofolate → ADP + H+ + phosphate + Tetrahydrofolyl-[Glu](2) | cytosol | 6.3.2.17 | 565659.3.1900_11_19.peg | -
Formate-Tetrahydrofolate Ligase | ATP + Formate + 5,6,7,8-Tetrahydrofolate → 10-Formyltetrahydrofolate + ADP + phosphate | cytosol | 6.3.2.17 | WP_002309329.1 or EFSG_RS11020 | -
Folylpolyglutamate Synthetase (10Fthf) | 10-Formyltetrahydrofolate + ATP + 4 L-glutamate → 10-formyltetrahydrofolate-[Glu](5) + ADP + 3 H2O + H+ + phosphate | cytosol | 6.3.2.17 | EFSG_RS15515 and EFSG_RS15515 | -
Methenyltetrahydrofolate Cyclohydrolase | H2O + 5,10-Methenyltetrahydrofolate ⇌ 10-Formyltetrahydrofolate + H+ | cytosol | 3.5.4.9 | (EFSG_RS11020 or WP_002309329.1) or (EFSG_RS15895 and EFSG_RS15895) | -
Glutamate formiminotransferase (EC 2.1.2.5) @ Glutamate formyltransferase | 5-Formiminotetrahydrofolate + L-glutamate ⇌ N-Formimidoyl-L-glutamate + H+ + 5,6,7,8-Tetrahydrofolate | cytosol | 2.1.2.5 | WP_002310428.1 or EFSG_RS16810 | -
Glycine Cleavage System | Glycine + NAD+ + 5,6,7,8-Tetrahydrofolate → CO2 + 5,10-Methylenetetrahydrofolate + NADH + Ammonium | cytosol | 2.1.2.10 | WP_002309479.1 or EFSG_RS11645 | -
methylenetetrahydrofolate reductase NADPH2 | 5-Methyltetrahydrofolate + NADP+ ⇌ 2 H+ + 5,10-Methylenetetrahydrofolate + NADPH | cytosol | 1.5.1.20 | - | -
Methylenetetrahydrofolate Dehydrogenase (NADP) | 5,10-Methylenetetrahydrofolate + NADP+ ⇌ 5,10-Methenyltetrahydrofolate + NADPH | cytosol | 1.5.1.5 | EFSG_RS15895 and EFSG_RS15895 | -
aminomethyltransferase | 5-formyltetrahydrofolate(2-) + H+ ⇌ H2O + 5,10-Methenyltetrahydrofolate | cytosol | - | EFSG_RS11645 or WP_002309479.1 | -
rxn03005 | N2-Formyl-N1-(5-phospho-D-ribosyl)glycinamide + 2 H+ + 5,6,7,8-Tetrahydrofolate ⇌ N1-(5-Phospho-D-ribosyl)glycinamide + H2O + 5,10-Methenyltetrahydrofolate | cytosol | - | WP_002309479.1 or EFSG_RS11645 | -
alkaline phosphatase (Dihydroneopterin) | 7,8-dihydroneopterin 3-triphosphate(4-) + 3 H2O → Dihydroneopterin + 2 H+ + 3 phosphate | cytosol | 3.1.3.1 | WP_002308821.1 or WP_025476878.1 | -
Meso-diaminopimelate D-dehydrogenase | meso-2,6-Diaminoheptanedioate + H2O + NADP+ ⇌ H+ + L-2-Amino-6-oxopimelate + NADPH + Ammonium | cytosol | 1.4.1.16 | 565659.3.9.peg | -
dihydropteroate synthase | 2-Amino-4-hydroxy-6-hydroxymethyl-7,8-dihydropteridine + 4-Aminobenzoate → Dihydropteroate + H2O | cytosol | 2.5.1.15 | WP_002309041.1 | -
dihydrofolate synthase | ATP + Dihydropteroate + L-glutamate → ADP + 7,8-Dihydrofolate + H+ + phosphate | cytosol | 6.3.2.12 | 565659.3.1900_11_19.peg | -
dihydrofolate reductase | 7,8-Dihydrofolate + NADP+ ⇌ Folate + NADPH | cytosol | 1.5.1.3 | WP_002308721.1 or EFSG_RS08895 or WP_002308859.1 or EFSG_RS08370 or WP_002309578.1 or EFSG_RS12050 | -
5-Formethyltetrahydrofolate Cyclo-Ligase | 5-formyltetrahydrofolate(2-) + ATP → ADP + 5,10-Methenyltetrahydrofolate + phosphate | cytosol | 6.3.3.2 | EFSG_RS08920 or WP_002308866.1 | -
GTP 7, 8-8, 9-Dihydrolase | GTP + H2O → Formamidopyrimidine nucleoside triphosphate | cytosol | 3.5.4.16 | EFSG_RS14210 or WP_002343940.1 | -
Formamidopyrimidine Nucleoside Triphosphate 7, 8-8, 9-Dihydrolase | Formamidopyrimidine nucleoside triphosphate + H2O → 2,5-Diaminopyrimidine nucleoside triphosphate + Formate + H+ | cytosol | 3.5.4.16 | WP_002343940.1 or EFSG_RS14210 | -
GTP 7, 8-8, 9-Dihydrolase | 2,5-Diaminopyrimidine nucleoside triphosphate → 2,5-Diamino-6-(5-triphosphoryl-3,4-trihydroxy-2-oxopentyl)- amino-4-oxopyrimidine | cytosol | 3.5.4.16 | WP_002343940.1 or EFSG_RS14210 | -
2-Amino-4-Hydroxy-6- (Erythro-1, 2, 3-Trihydroxypropyl) Dihydropteridine Triphosphate 7, 8-8, 9-Dihydrolase | 7,8-dihydroneopterin 3-triphosphate(4-) + H2O → 2,5-Diamino-6-(5-triphosphoryl-3,4-trihydroxy-2-oxopentyl)- amino-4-oxopyrimidine | cytosol | 3.5.4.16 | EFSG_RS14210 or WP_002343940.1 | -

Genes: WP_002310428.1, EFSG_RS16810, WP_002308821.1, WP_025476878.1, 565659.3.9.peg, WP_002308721.1, EFSG_RS08895, WP_002308859.1, EFSG_RS08370, WP_002309578.1, EFSG_RS12050, 565659.3.192_12.peg, 565659.3.295_12.peg, 565659.3.969_12.peg, 565659.3.1900_11_19.peg, WP_002309041.1, EFSG_RS11645, WP_002309479.1, EFSG_RS15515, EFSG_RS08920, WP_002308866.1, WP_002309329.1, EFSG_RS11020, EFSG_RS15895, EFSG_RS14210, WP_002343940.1